# Arginine biosynthesis - Bacillus anthracis A16
KEGG pathway bant00220
Organism: Bacillus anthracis A16 (Prokaryotes > Bacteria > Bacilli > Bacillus)
Derived from the reference map by orthology, which does not show that the pathway is active here.
Class: Metabolism > Amino acid metabolism

Ornithine biosynthesis, glutamate => ornithine (module M00028, complete in this genome):
1) L-Glutamate => N-Acetyl-L-glutamate. Acetyl-CoA + L-Glutamate <=> CoA + N-Acetyl-L-glutamate (R00259, EC 2.3.1.1). Catalysed by amino-acid N-acetyltransferase: A16_09150; glutamate N-acetyltransferase / amino-acid N-acetyltransferase: A16_43530.
2) N-Acetyl-L-glutamate => N-Acetyl-L-glutamate 5-phosphate. ATP + N-Acetyl-L-glutamate <=> ADP + N-Acetyl-L-glutamate 5-phosphate (R02649, EC 2.7.2.8). Catalysed by acetylglutamate kinase: A16_43520.
3) N-Acetyl-L-glutamate 5-phosphate => N-Acetyl-L-glutamate 5-semialdehyde. N-Acetyl-L-glutamate 5-semialdehyde + Orthophosphate + NADP+ <=> N-Acetyl-L-glutamate 5-phosphate + NADPH + H+ (R03443, EC 1.2.1.38). Catalysed by N-acetyl-gamma-glutamyl-phosphate reductase: A16_43540.
4) N-Acetyl-L-glutamate 5-semialdehyde => N-Acetylornithine. N-Acetylornithine + 2-Oxoglutarate <=> N-Acetyl-L-glutamate 5-semialdehyde + L-Glutamate (R02283, EC 2.6.1.11). Catalysed by acetylornithine/N-succinyldiaminopimelate aminotransferase: A16_30550, A16_43510.
5) N-Acetylornithine => L-Ornithine. N-Acetylornithine + H2O <=> Acetate + L-Ornithine (R00669, EC 3.5.1.16). Catalysed by acetylornithine deacetylase: A16_23350. Alternatively: N-Acetylornithine + L-Glutamate <=> L-Ornithine + N-Acetyl-L-glutamate (R02282, EC 2.3.1.35). Catalysed by glutamate N-acetyltransferase / amino-acid N-acetyltransferase: A16_43530.

Arginine biosynthesis, ornithine => arginine (module M00844, complete in this genome):
1) Carbamoyl phosphate + L-Ornithine => L-Citrulline. Carbamoyl phosphate + L-Ornithine <=> Orthophosphate + L-Citrulline (R01398, EC 2.1.3.3). Catalysed by ornithine carbamoyltransferase: A16_43500.
2) L-Citrulline + L-Aspartate => N-(L-Arginino)succinate. ATP + L-Citrulline + L-Aspartate <=> AMP + Diphosphate + N-(L-Arginino)succinate (R01954, EC 6.3.4.5). Catalysed by argininosuccinate synthase: A16_48720.
3) N-(L-Arginino)succinate => L-Arginine + Fumarate. N-(L-Arginino)succinate <=> Fumarate + L-Arginine (R01086, EC 4.3.2.1). Catalysed by argininosuccinate lyase: A16_36110, A16_48710.

Ornithine-ammonia cycle (module M00978, partly present):
1) Ammonia => L-Glutamine. ATP + L-Glutamate + Ammonia <=> ADP + Orthophosphate + L-Glutamine (R00253, EC 6.3.1.2). Catalysed by glutamine synthetase: A16_38370.
2) L-Glutamine => Carbamoyl phosphate. 2 ATP + L-Glutamine + HCO3- + H2O <=> 2 ADP + Orthophosphate + L-Glutamate + Carbamoyl phosphate (R00575, EC 6.3.5.5). Catalysed by carbamoyl-phosphate synthase large subunit: A16_40310; carbamoyl-phosphate synthase small subunit: A16_40320.
3) Carbamoyl phosphate => L-Citrulline. Reaction R01398 (A16_43500), as in step 1 of module M00844.
4) L-Citrulline => N-(L-Arginino)succinate. Reaction R01954 (A16_48720), as in step 2 of module M00844.
5) N-(L-Arginino)succinate => L-Arginine. Reaction R01086 (A16_36110, A16_48710), as in step 3 of module M00844.
6) L-Arginine => CO2 + Ammonia. Reaction R13308. No gene is listed for this step.

Further reactions:
N-Acetyl-L-citrulline => L-Citrulline. N-Acetyl-L-citrulline + H2O <=> Acetate + L-Citrulline (R09107, EC 3.5.1.16). Catalysed by acetylornithine deacetylase: A16_23350.
L-Arginine => L-Ornithine + Urea. L-Arginine + H2O <=> L-Ornithine + Urea (R00551, EC 3.5.3.1). Catalysed by arginase: A16_01770.
L-Glutamate <=> Ammonia. L-Glutamate + NAD+ + H2O <=> 2-Oxoglutarate + Ammonia + NADH + H+ (R00243, EC 1.4.1.2). Catalysed by glutamate dehydrogenase: A16_15560.
L-Arginine <=> L-Citrulline. 2 L-Arginine + 3 Reduced flavodoxin + 4 Oxygen <=> 2 L-Citrulline + 2 Nitric oxide + 3 Oxidized flavodoxin + 4 H2O (R11711, EC 1.14.14.47). Catalysed by nitric-oxide synthase, bacterial: A16_57100.
L-Glutamine => Ammonia. L-Glutamine + H2O <=> L-Glutamate + Ammonia (R00256, EC 3.5.1.2, 6.3.5.5). Catalysed by glutaminase: A16_05370, A16_31820; carbamoyl-phosphate synthase large subunit: A16_40310; carbamoyl-phosphate synthase small subunit: A16_40320; phosphoribosylformylglycinamidine synthase subunit PurQ / glutaminase: A16_03310.
2-Oxoglutarate => L-Glutamate. L-Aspartate + 2-Oxoglutarate <=> Oxaloacetate + L-Glutamate (R00355, EC 2.6.1.1). Catalysed by aspartate aminotransferase: A16_16100.

Compounds on the reference map, across all species:
CO2; Ammonia; L-Glutamate; 2-Oxoglutarate; L-Aspartate; L-Arginine; L-Glutamine; L-Ornithine; Urea; Fumarate; Carbamoyl phosphate; HCO3-; L-Citrulline; N-Acetylornithine; N-Acetyl-L-glutamate; Urea-1-carboxylate; N-Acetyl-L-glutamate 5-semialdehyde; N-(L-Arginino)succinate; N-Acetyl-L-glutamate 5-phosphate; N-Acetyl-L-citrulline; LysW-L-glutamate; LysW-L-glutamyl 5-phosphate; LysW-L-glutamate 5-semialdehyde; LysW-L-ornithine

Modules complete in this genome:
Ornithine biosynthesis, glutamate => ornithine (M00028)
Arginine biosynthesis, ornithine => arginine (M00844)

Related pathways:
Citrate cycle (TCA cycle); Pyrimidine metabolism; Alanine, aspartate and glutamate metabolism; Arginine and proline metabolism; D-Amino acid metabolism; Nitrogen metabolism
